One subsystem of Path2Models BMID000000141200, a genome-scale metabolic model of Methanosarcina barkeri (strain Fusaro / DSM 804): 2 reactions and 5 genes.
The model assigns no subsystems; reactions are grouped by the KEGG pathway of their KEGG reaction, so a group may be only a fragment of its pathway. Arrows are two-way because the pipeline did not curate directions.

reaction | equation | compartment | EC | gene rule | PMID
L-tyrosine:2-oxoglutarate aminotransferase | 2-oxoglutarate + L-tyrosine zwitterion <=> 3-(4-hydroxyphenyl)pyruvate + L-glutamate | intracellular | 2.6.1.1, 2.6.1.5, 2.6.1.57, 2.6.1.9 | Mbar_A1546 or Mbar_A2083 or Mbar_A3133 or Mbar_A0872 | -
Prephenate:NAD+ oxidoreductase(decarboxylating) | prephenate + NAD(+) <=> NADH(2-) + CO(2) + 3-(4-hydroxyphenyl)pyruvate | intracellular | 1.3.1.12, 1.3.1.43, 1.3.1.52 | Mbar_A0924 | -

Genes: Mbar_A1546, Mbar_A2083, Mbar_A3133, Mbar_A0872, Mbar_A0924

Subsystem: Novobiocin biosynthesis